Glycolysis / Gluconeogenesis in Pirellula staleyi DSM 6068
Subsystem of KBase model GCF_000025185.1, a genome-scale metabolic model of Pirellula staleyi DSM 6068. It holds 20 reactions and 26 genes.
The model file names no subsystems; reactions are grouped by the subsystem or pathway that their identifiers have in BiGG, VMH, KEGG or MetaCyc, so a group may be only a fragment of its pathway.

1. ATP:oxaloacetate carboxy-lyase (transphosphorylating;phosphoenolpyruvate-forming) (rxn00247_c0), EC 4.1.1.49
   ATP + Oxaloacetate => ADP + CO2 + Phosphoenolpyruvate  (cytosol)
   Genes: PSTA_RS11225 and PSTA_RS07595

2. ATP:pyruvate 2-O-phosphotransferase (rxn00148_c0), EC 2.7.1.40
   ATP + Pyruvate <=> ADP + Phosphoenolpyruvate + H+  (cytosol)
   Genes: PSTA_RS21520

3. 2-phospho-D-glycerate hydro-lyase (phosphoenolpyruvate-forming) (rxn00459_c0), EC 4.2.1.11
   2-Phospho-D-glycerate <=> H2O + Phosphoenolpyruvate  (cytosol)
   Genes: PSTA_RS14085

4. D-Glyceraldehyde-3-phosphate:NAD+ oxidoreductase(phosphorylating) (rxn00781_c0), EC 1.2.1.12, 1.2.1.59
   NAD + Phosphate + Glyceraldehyde3-phosphate <=> NADH + H+ + 1,3-Bisphospho-D-glycerate  (cytosol)
   Genes: PSTA_RS23220

5. (S)-Lactate:NAD+ oxidoreductase (rxn00499_c0), EC 1.1.1.27
   NAD + L-Lactate <=> NADH + Pyruvate + H+  (cytosol)
   Genes: PSTA_RS16195

6. pyruvate:thiamin diphosphate acetaldehydetransferase (decarboxylating) (rxn00011_c0), EC 1.2.4.1, 2.2.1.6, 4.1.1.1
   Pyruvate + TPP + H+ => CO2 + 2-Hydroxyethyl-ThPP  (cytosol)
   Genes: PSTA_RS10645 or (PSTA_RS23095 and PSTA_RS08720) or PSTA_RS19195

7. 2-(alpha-Hydroxyethyl)thiamine diphosphate:lipoamide (rxn02342_c0), EC 1.2.4.1
   Lipoamide + 2-Hydroxyethyl-ThPP <=> TPP + S-Acetyldihydrolipoamide  (cytosol)
   Genes: PSTA_RS19195

8. rxn00544 (rxn00544_c0), EC 4.1.1.1
   TPP + Acetaldehyde <=> 2-Hydroxyethyl-ThPP  (cytosol)
   Genes: PSTA_RS10645

9. acetyl-CoA:enzyme N6-(dihydrolipoyl)lysine S-acetyltransferase (rxn01871_c0), EC 2.3.1.12
   Acetyl-CoA + Dihydrolipoamide <=> CoA + S-Acetyldihydrolipoamide  (cytosol)
   Genes: PSTA_RS19200

10. D-glyceraldehyde-3-phosphate aldose-ketose-isomerase (rxn00747_c0), EC 5.3.1.1
   Glyceraldehyde3-phosphate <=> Glycerone-phosphate  (cytosol)
   Genes: PSTA_RS15405

11. glycogen synthase (ADPGlc) (rxn08615_c0), EC 2.4.1.21
   ADPglucose + glycogen(n-1) <=> ADP + Glycogen  (cytosol)
   Genes: PSTA_RS15810

12. 2-Phospho-D-glycerate 2,3-phosphomutase (rxn01106_c0), EC 5.4.2.1, 5.4.2.11, 5.4.2.12
   2-Phospho-D-glycerate <=> 3-Phosphoglycerate  (cytosol)
   Genes: PSTA_RS14315

13. Ethanol:NAD+ oxidoreductase (rxn00543_c0), EC 1.1.1.1, 1.1.1.71
   NAD + Ethanol <=> NADH + H+ + Acetaldehyde  (cytosol)
   Genes: PSTA_RS20075 and PSTA_RS22140 and PSTA_RS02840 and PSTA_RS13680

14. Acetaldehyde:NAD+ oxidoreductase (rxn00506_c0), EC 1.2.1.3, 1.2.1.5
   H2O + NAD + Acetaldehyde => NADH + Acetate + 2 H+  (cytosol)
   Genes: PSTA_RS10100 and PSTA_RS11780 and PSTA_RS22120

15. Acetate:CoA ligase (AMP-forming) (rxn00175_c0), EC 6.2.1.1
   ATP + CoA + Acetate <=> PPi + AMP + Acetyl-CoA + H+  (cytosol)
   Genes: PSTA_RS06485

16. alpha-D-Glucose 6-phosphate ketol-isomerase (rxn01977_c0), EC 5.1.3.15, 5.3.1.9
   D-glucose-6-phosphate <=> beta-D-Glucose 6-phosphate  (cytosol)
   Genes: PSTA_RS14305

17. beta-D-Glucose 6-phosphate ketol-isomerase (rxn02380_c0), EC 5.3.1.9
   beta-D-Glucose 6-phosphate <=> D-fructose-6-phosphate  (cytosol)
   Genes: PSTA_RS14305

18. ATP:beta-D-glucose 6-phosphotransferase (rxn01169_c0), EC 2.7.1.1, 2.7.1.2
   ATP + beta-D-Glucose <=> ADP + H+ + beta-D-Glucose 6-phosphate  (cytosol)
   Genes: PSTA_RS23240 and PSTA_RS06725

19. D-glucose 1-epimerase (rxn01171_c0), EC 5.1.3.3
   D-Glucose <=> beta-D-Glucose  (cytosol)
   Genes: PSTA_RS06855

20. alpha-D-Glucose 1-phosphate 1,6-phosphomutase (rxn00704_c0), EC 5.4.2.2, 5.4.2.5
   D-glucose-6-phosphate => Glucose-1-phosphate  (cytosol)

Genes: PSTA_RS11225, PSTA_RS07595, PSTA_RS19195, PSTA_RS10645, PSTA_RS21520, PSTA_RS23220, PSTA_RS10100, PSTA_RS11780, PSTA_RS22120, PSTA_RS14305, PSTA_RS16195, PSTA_RS15405, PSTA_RS15810, PSTA_RS19200, PSTA_RS23240, PSTA_RS06725, PSTA_RS14315, PSTA_RS20075, PSTA_RS22140, PSTA_RS02840, PSTA_RS13680, PSTA_RS23095, PSTA_RS08720, PSTA_RS14085, PSTA_RS06485, PSTA_RS06855